One subsystem of 191610.3 (emmamglass/ProbioticsAndWomensHealth), a genome-scale metabolic model of Corynebacterium atypicum: 10 reactions and 12 genes.
The model file names no subsystems; reactions are grouped by the subsystem or pathway that their identifiers have in BiGG, VMH, KEGG or MetaCyc, so a group may be only a fragment of its pathway.
Gene identifiers with a prefix, such as cfk:CFRA_05430, appear to be sequence matches in KEGG and can belong to other species.

- 5-Amino-6--5-phosphoribitylaminouracil + NADP <=> NADPH + H+ + 5-Amino-6--5-phosphoribosylaminouracil in the cytosol. 5-Amino-6-(5-Phosphoribitylamino)Uracil:Nadp+ 1'-Oxidoreductase (EC 1.1.1.193), encoded by cfk:CFRA_05430 or sco:SCO6058.
- D-Ribulose5-phosphate => 3-4-dihydroxy-2-butanone4-phosphate + Formate + H+ in the cytosol. 3,4-Dihydroxy-2-butanone 4-phosphate synthase (EC 4.1.99.12), encoded by cax:CATYP_04935.
- 4--1-D-Ribitylamino-5-aminouracil + 3-4-dihydroxy-2-butanone4-phosphate => 6-7-Dimethyl-8--1-D-ribityllumazine + 2 H2O + Phosphate + H+ in the cytosol. 5-amino-6-(D-ribitylamino)uracil butanedionetransferase (EC 2.5.1.78), encoded by cax:CATYP_04940.
- H+ + 2 6-7-Dimethyl-8--1-D-ribityllumazine => Riboflavin + 4--1-D-Ribitylamino-5-aminouracil in the cytosol. 6,7-Dimethyl-8-(1-D-ribityl)lumazine:6,7-dimethyl-8-(1-D-ribityl) (EC 2.5.1.9), encoded by cax:CATYP_04930.
- Riboflavin + ATP <=> FMN + ADP in the cytosol. ATP:riboflavin 5'-phosphotransferase (EC 2.7.1.26), encoded by sbr:SY1_23010 or cax:CATYP_04205.
- ATP + FMN => PPi + FAD in the cytosol. ATP:FMN adenylyltransferase (EC 2.7.7.2), encoded by sbr:SY1_23010 or cax:CATYP_04205.
- H2O + FMN => Phosphate + H+ + Riboflavin in the cytosol. Fmn Hydrolase (EC 3.1.3.-, 3.1.3.102, 3.1.3.2), encoded by erm:EYR00_04730 or palh:B1H58_01480.
- 3 H2O + GTP => PPi + Formate + 3 H+ + 2,5-Diamino-6-(5'-phosphoribosylamino)-4-pyrimidineone in the cytosol. GTP 7,8-8,9-dihydrolase (diphosphate-forming) (EC 3.5.4.25), encoded by cax:CATYP_04935.
- 2,5-Diamino-6-(5'-phosphoribosylamino)-4-pyrimidineone + H2O + H+ => 5-Amino-6--5-phosphoribosylaminouracil + NH3 in the cytosol. 2,5-Diamino-6-hydroxy-4-(5-phosphoribosylamino)-pyrimidine 2-aminohydrolase (EC 3.5.4.26), encoded by cfk:CFRA_05430.
- H2O + 5-Amino-6--5-phosphoribitylaminouracil => 4--1-D-Ribitylamino-5-aminouracil + Phosphate in the cytosol. 5-amino-6-(5-phosphoribitylamino)uracil phosphatase (EC 3.1.3.-, 3.1.3.104), encoded by erm:EYR00_04730 or palh:B1H58_01480 or rter:IDM49_00360 or roo:G5S37_31705 or bst:GYO_1416.

Subsystem: Riboflavin metabolism